AGORA2 Helicobacter pylori GAM121Aii: CoA synthesis
Organism: Helicobacter pylori GAM121Aii
11 reactions and 10 genes.
Reactions are grouped by the subsystem they have in other AGORA2 strains.

reaction | equation | compartment | EC | gene rule | PMID
ACPS1: acyl-carrier protein synthase | apoprotein + CoA → acyl carrier protein + H+ + adenosine 3,5-bismonophosphate(4-) | cytoplasm | 2.7.8.7 | HMPREF1402_RS10085 | -
MOHMT: 3-methyl-2-oxobutanoate hydroxymethyltransferase | 3-methyl-2-oxobutanoate + H2O + 5,10-Methylenetetrahydrofolate → 2-Dehydropantoate + 5,6,7,8-Tetrahydrofolate | cytoplasm | 2.1.2.11 | 1159030.3.836.peg | -
DPRr: 2 dehydropantoate 2 reductase | 2-Dehydropantoate + H+ + NADPH ⇌ NADP+ + (R)-Pantoate | cytoplasm | 1.1.1.169 | WP_025453787.1 or HMPREF1402_RS04780 | -
PANTS: pantothenate synthase | beta-alanine + ATP + (R)-Pantoate → AMP + H+ + (R)-Pantothenate + Diphosphate | cytoplasm | 6.3.2.1 | 1159030.3.1153.peg | -
PNTK: Pantothenate Kinase | ATP + (R)-Pantothenate → D-4-Phosphopantothenate + ADP + H+ | cytoplasm | 2.7.1.33 | 1159030.3.276_9.peg | -
PPNCL3: Phosphopantothenate-Cysteine Ligase | D-4-Phosphopantothenate + ATP + L-cysteine → N-((R)-4-Phosphopantothenoyl)-L-cysteine + AMP + H+ + Diphosphate | cytoplasm | 6.3.2.-, 6.3.2.5 | HMPREF1402_RS10250 | -
PPCDC: Phosphopantothenoylcysteine Decarboxylase | N-((R)-4-Phosphopantothenoyl)-L-cysteine + H+ → CO2 + Pantetheine 4-phosphate | cytoplasm | 4.1.1.36 | 1159030.3.146.peg | -
PTPAT: Phosphopantetheine Adenylyltransferase (Ec 2.7.7.3) | ATP + H+ + Pantetheine 4-phosphate → Dephospho-CoA + Diphosphate | cytoplasm | - | 1159030.3.396_15.peg | -
DPCOAK: Dephospho Coenzyme A Kinase | ATP + Dephospho-CoA → ADP + CoA + H+ | cytoplasm | 2.7.1.24 | 1159030.3.137_12.peg | -
r0578: ATP:Pantothenate 4-Phosphotransferase | ATP + pantetheine ⇌ ADP + H+ + Pantetheine 4-phosphate | cytoplasm | 2.7.1.33 | 1159030.3.276_9.peg | -
r0671: (R)-4-Phosphopantothenate:L-Cysteine Ligase Ec:6.3.2.5 | D-4-Phosphopantothenate + CTP + L-cysteine → N-((R)-4-Phosphopantothenoyl)-L-cysteine + CMP + H+ + Diphosphate | cytoplasm | 6.3.2.5 | 1159030.3.146.peg | -